One subsystem of SRR9274694.asm1 (Gibbons-Lab/2021_microbiome_course_data), a genome-scale metabolic model of an organism or community that the file does not name: 8 reactions and 5 genes.
The model file names no subsystems; reactions are grouped by the subsystem or pathway that their identifiers have in BiGG, VMH, KEGG or MetaCyc, so a group may be only a fragment of its pathway.

1. Acetate CoA ligase AMP-forming
   Acetate + ATP -> Acetyl adenylate + Diphosphate  (cytosol)
   Genes: k141_2793_27

2. Acetyl adenylate CoA ligase AMP-forming
   Acetyl adenylate + Coenzyme A <-> Acetyl-CoA + AMP  (cytosol)
   Genes: k141_2793_27

3. Alpha-D-Glucose 1-epimerase
   D-Glucose <-> Beta-D-Glucose  (cytosol)

4. ATP D-glucose 6-phosphotransferase
   ATP + Beta-D-Glucose -> ADP + Beta D glucose 6 phosphate + H+  (cytosol)
   Genes: k141_722_62

5. Gluconokinase
   ATP + D-Gluconate -> 6-Phospho-D-gluconate + ADP + H+  (cytosol)
   Genes: k141_346_19

6. Aldose 1-epimerase, EC 5.1.3.3
   Alpha D-glucose <-> D-Glucose  (cytosol)
   Genes: k141_2524_13
   MetaNetX MNXR137960

7. Hexokinase (D-glucose:ATP)
   ATP + D-Glucose -> ADP + D-Glucose 6-phosphate + H+  (cytosol)
   Genes: k141_722_62

8. Ribokinase reversible
   ATP + D-Ribose -> ADP + Alpha-D-Ribose 5-phosphate + H+  (cytosol)
   Genes: k141_961_21

Genes: k141_2793_27, k141_722_62, k141_346_19, k141_2524_13, k141_961_21

Subsystem: Carbohydrate Metabolism